1311.983 (emmamglass/PATHGENN): Alanine, aspartate and glutamate metabolism
Organism: Streptococcus agalactiae
13 reactions and 17 genes.
The model file names no subsystems; reactions are grouped by the subsystem or pathway that their identifiers have in BiGG, VMH, KEGG or MetaCyc, so a group may be only a fragment of its pathway.
The model names genes by KEGG entries, such as sag:SAG1124. These are probably homologs, not this organism's own genes.

1. Succinate-Semialdehyde Dehydrogenase (Nad(P)+), EC 1.2.1.16, 1.2.1.79
   4-Oxobutanoate + H2O + NADP ⇌ NADPH + Succinate + 2 H+  (cytosol)
   Genes: sag:SAG1124

2. Succinate-semialdehyde dehydrogenase, EC 1.2.1.16, 1.2.1.24
   H2O + NAD + 4-Oxobutanoate ⇌ NADH + Succinate + 2 H+  (cytosol)
   Genes: sag:SAG1124

3. ASNN, EC 3.5.1.1, 3.5.1.38
   H2O + L-Asparagine → NH3 + L-Aspartate  (cytosol)
   Genes: lec:LGMK_02530 or sag:SAG1679

4. ARGSS, EC 6.3.4.5
   ATP + L-Aspartate + Citrulline → L-Argininosuccinate + PPi + AMP + 2 H+  (cytosol)
   Genes: sag:SAG0125

5. 2-(Nomega-L-arginino)succinate arginine-lyase (fumarate-forming), EC 4.3.2.1
   L-Argininosuccinate ⇌ L-Arginine + Fumarate  (cytosol)
   Genes: sag:SAG0126

6. L-Aspartate ammonia-lyase, EC 3.5.1.38, 4.3.1.1
   L-Aspartate ⇌ NH3 + Fumarate  (cytosol)
   Genes: nev:NTE_00759

7. L-Aspartate:ammonia ligase (AMP-forming), EC 6.3.1.1, 6.3.5.4
   ATP + NH3 + L-Aspartate → PPi + AMP + 2 H+ + L-Asparagine  (cytosol)
   Genes: san:gbs0497

8. L-Asparagine:2-oxo-acid aminotransferase, EC 2.6.1.14
   2-Oxo acid + L-Asparagine ⇌ 2-Oxosuccinamate + L-Amino acid  (cytosol)
   Genes: sag:SAG0525

9. Glutamate Dehydrogenase 2, EC 1.4.1.3, 1.4.1.4
   H2O + NADP + L-Glutamate ⇌ NADPH + NH3 + 2-Oxoglutarate + H+  (cytosol)
   Genes: sagm:BSA_14140

10. ALT, EC 2.6.1.2
   2-Oxoglutarate + L-Alanine ⇌ Pyruvate + L-Glutamate  (cytosol)
   Genes: sagm:BSA_17340

11. Glucosamine--Fructose-6-Phosphate Aminotransferase (Isomerizing), EC 2.6.1.16
   L-Glutamine + D-fructose-6-phosphate ⇌ L-Glutamate + D-Glucosamine phosphate  (cytosol)
   Genes: san:gbs0933

12. Glutamate-Ammonia Ligase, EC 6.3.1.2
   ATP + NH3 + L-Glutamate → ADP + Phosphate + L-Glutamine + H+  (cytosol)
   Genes: sak:SAK_1785

13. GLUN, EC 3.5.1.2, 3.5.1.38, 6.3.5.4
   H2O + L-Glutamine → NH3 + L-Glutamate  (cytosol)
   Genes: haxi:HAALTHF_04080n or sak:SAK_1396 or sak:SAK_1395 or sagm:BSA_11170 or sagm:BSA_11160

Genes: lec:LGMK_02530, sag:SAG1679, sag:SAG0125, sagm:BSA_14140, haxi:HAALTHF_04080n, sak:SAK_1396, sak:SAK_1395, sagm:BSA_11170, sagm:BSA_11160, san:gbs0497, sag:SAG0126, san:gbs0933, sagm:BSA_17340, sak:SAK_1785, nev:NTE_00759, sag:SAG1124, sag:SAG0525